AGORA2 Mycobacterium tuberculosis H37Rv: Purine synthesis
Organism: Mycobacterium tuberculosis H37Rv
12 reactions and 13 genes.
Reactions are grouped by the subsystem they have in other AGORA2 strains.

1. adenylsuccinate lyase (ADSL1r), EC 4.3.2.2
   N6-(1,2-Dicarboxyethyl)-AMP ⇌ AMP + Fumarate  (cytoplasm)
   Genes: Mycobacterium_tuberculosis_H37Rv.RAST.CDS.847

2. adenylosuccinate lyase (ADSL2r), EC 4.3.2.2
   (S)-2-[5-Amino-1-(5-phospho-D-ribosyl)imidazole-4-carboxamido]succinate ⇌ 5-Amino-1-(5-Phospho-D-ribosyl)imidazole-4-carboxamide + Fumarate  (cytoplasm)
   Genes: Mycobacterium_tuberculosis_H37Rv.RAST.CDS.847

3. Phosphoribosylaminoimidazolecarboxamide Formyltransferase (AICART), EC 2.1.2.3
   10-Formyltetrahydrofolate + 5-Amino-1-(5-Phospho-D-ribosyl)imidazole-4-carboxamide ⇌ 5-Formamido-1-(5-phospho-D-ribosyl)imidazole-4-carboxamide + 5,6,7,8-Tetrahydrofolate  (cytoplasm)
   Genes: Mycobacterium_tuberculosis_H37Rv.RAST.CDS.1047 and Mycobacterium_tuberculosis_H37Rv.RAST.CDS.1047

4. IMP Cyclohydrolase (IMPC), EC 2.1.2.3, 3.5.4.10
   Water + IMP ⇌ 5-Formamido-1-(5-phospho-D-ribosyl)imidazole-4-carboxamide  (cytoplasm)
   Genes: Mycobacterium_tuberculosis_H37Rv.RAST.CDS.1047 and Mycobacterium_tuberculosis_H37Rv.RAST.CDS.1047

5. Glutamine Phosphoribosyldiphosphate Amidotransferase (GLUPRT), EC 2.4.2.14
   L-glutamine + Water + 5-Phospho-alpha-D-ribose 1-diphosphate → L-glutamate + Diphosphate + 5-Phospho-beta-D-ribosylamine  (cytoplasm)
   Genes: Mycobacterium_tuberculosis_H37Rv.RAST.CDS.880

6. phosphoribosylglycinamide synthetase (PRAGS), EC 6.3.4.13
   ATP + Glycine + 5-Phospho-beta-D-ribosylamine → ADP + N1-(5-Phospho-D-ribosyl)glycinamide + proton + hydrogenphosphate  (cytoplasm)
   Genes: Mycobacterium_tuberculosis_H37Rv.RAST.CDS.842

7. phosphoribosylglycinamide formyltransferase, irreversible (GARFTi), EC 2.1.2.2
   10-Formyltetrahydrofolate + N1-(5-Phospho-D-ribosyl)glycinamide → N2-Formyl-N1-(5-phospho-D-ribosyl)glycinamide + proton + 5,6,7,8-Tetrahydrofolate  (cytoplasm)
   Genes: Mycobacterium_tuberculosis_H37Rv.RAST.CDS.1046

8. Phosphoribosylformylglycinamidine Synthase (PRFGS), EC 6.3.5.3
   ATP + N2-Formyl-N1-(5-phospho-D-ribosyl)glycinamide + L-glutamine + Water → ADP + 2-(Formamido)-N1-(5-phospho-D-ribosyl)acetamidine + L-glutamate + proton + hydrogenphosphate  (cytoplasm)
   Genes: Mycobacterium_tuberculosis_H37Rv.RAST.CDS.876 and Mycobacterium_tuberculosis_H37Rv.RAST.CDS.859 and Mycobacterium_tuberculosis_H37Rv.RAST.CDS.860

9. phosphoribosylaminoimidazole synthase (PRAIS), EC 6.3.3.1
   ATP + 2-(Formamido)-N1-(5-phospho-D-ribosyl)acetamidine → ADP + 5-amino-1-(5-phospho-D-ribosyl)imidazole + 2 proton + hydrogenphosphate  (cytoplasm)
   Genes: Mycobacterium_tuberculosis_H37Rv.RAST.CDS.881

10. Phosphoribosylaminoimidazole carboxylase (AIRC4), EC 4.1.1.21
   5-amino-1-(5-phospho-D-ribosyl)imidazole + ATP + Bicarbonate → 5-amino-1-(5-phospho-D-ribosyl)imidazole-4-carboxylate + ADP + proton + hydrogenphosphate  (cytoplasm)
   Genes: Mycobacterium_tuberculosis_H37Rv.RAST.CDS.3607 and Mycobacterium_tuberculosis_H37Rv.RAST.CDS.3608

11. phosphoribosylaminoimidazolesuccinocarboxamide synthase (PRASCSi), EC 6.3.2.6
   5-amino-1-(5-phospho-D-ribosyl)imidazole-4-carboxylate + L-aspartate + ATP → (S)-2-[5-Amino-1-(5-phospho-D-ribosyl)imidazole-4-carboxamido]succinate + ADP + proton + hydrogenphosphate  (cytoplasm)
   Genes: Mycobacterium_tuberculosis_H37Rv.RAST.CDS.850

12. GAR transformylase-T (GART), EC 2.1.2.-
   ATP + Formate + N1-(5-Phospho-D-ribosyl)glycinamide → ADP + N2-Formyl-N1-(5-phospho-D-ribosyl)glycinamide + proton + hydrogenphosphate  (cytoplasm)
   Genes: Mycobacterium_tuberculosis_H37Rv.RAST.CDS.423

Genes: Mycobacterium_tuberculosis_H37Rv.RAST.CDS.847, Mycobacterium_tuberculosis_H37Rv.RAST.CDS.1047, Mycobacterium_tuberculosis_H37Rv.RAST.CDS.3607, Mycobacterium_tuberculosis_H37Rv.RAST.CDS.3608, Mycobacterium_tuberculosis_H37Rv.RAST.CDS.1046, Mycobacterium_tuberculosis_H37Rv.RAST.CDS.423, Mycobacterium_tuberculosis_H37Rv.RAST.CDS.880, Mycobacterium_tuberculosis_H37Rv.RAST.CDS.842, Mycobacterium_tuberculosis_H37Rv.RAST.CDS.881, Mycobacterium_tuberculosis_H37Rv.RAST.CDS.850, Mycobacterium_tuberculosis_H37Rv.RAST.CDS.876, Mycobacterium_tuberculosis_H37Rv.RAST.CDS.859, Mycobacterium_tuberculosis_H37Rv.RAST.CDS.860